One subsystem of AGORA2 Clostridium botulinum H04402 065, a genome-scale metabolic model of Clostridium botulinum H04402 065, version 2.01: 64 reactions and 37 genes.

reaction | equation | compartment | EC | gene rule | PMID
dTDP-4-amino-4,6-dideoxy-D-glucose ammonia-lyase(dTDP-3-oxo-4,6-dideoxy-D-glucose-forming) | dTDP-4-amino-4,6-dideoxy-D-galactose ⇌ dTDP-3-oxo-4,6-dideoxy-D-glucose + Ammonium | cytosol | - | WP_004440593.1 or H04402_RS13030 | -
R07384 | CMP + 2 H+ + Plasmenylethanolamine ⇌ 1-Alkenyl-2-acylglycerol + CDP-ethanolamine(1-) | cytosol | - | WP_003358738.1 or H04402_RS07590 or WP_011948574.1 or H04402_RS04735 | -
Plasmenylethanolamine ethanolamine phosphohydrolase | H2O + Plasmenylethanolamine ⇌ 1-Alkenyl-2-acylglycerol + O-phosphonatoethanaminium(1-) | cytosol | - | WP_003359294.1 | -
CDP-glycerol polyglycerophosphate glycerophosphotransferase | N-Acetyl-beta-D-mannosaminyl-1,4-N-acetyl-D- glucosaminyldiphosphoundecaprenol + 45 CDPglycerol ⇌ 45 CMP + 45 H+ + Prenol-45n teichoic acid | cytosol | - | - | -
D-alanine-polyphosphoribitol ligase | 45 D-alanine + 45 ATP + Prenol-45n teichoic acid → 45 AMP + 45 H2O + 45 Diphosphate + Prenol-45n teichoic acid-alanine substituted | cytosol | - | - | -
Teichoic acid D-alanine substituted export | Peptidoglycan polymer (n-1 subunits) + Prenol-45n teichoic acid-alanine substituted ⇌ glycerol teichoic acid (n=45), linked, D-ala substituted + Undecaprenyl phosphate | cytosol | - | - | -
UDP-N-acetylglucosamine:undecaprenylphosphate N-acetylglucosamine -1-phosphate transferase | UDP-N-acetyl-alpha-D-glucosamine(2-) + Undecaprenyl phosphate → UMP + Undecaprenyl diphospho N-acetyl-glucosamine | cytosol | 2.7.8.33 | H04402_RS00865 | -
Minor teichoic acid synthesis (n=30) | H2O + 30 UDP-N-acetyl-D-galactosamine(2-) + 30 UDPglucose ⇌ minor teichoic acid (acetylgalactosamine glucose phosphate, n=30) + 30 UDP + 30 UMP | cytosol | - | - | -
phospho-N-acetylmuramoyl-pentapeptide-transferase (gamma-glutamate) | UDP-N-acetylmuramoyl-L-alanyl-gamma-D-glutamyl-L-lysyl-D-alanyl-D-alanine + Undecaprenyl phosphate → Undecaprenyl-diphospho-N-acetylmuramoyl-L-alanyl-gamma-D-glutamyl-L-lysyl-D-alanyl-D-alanine + UMP | cytosol | 2.7.8.13 | H04402_RS07590 or WP_011948574.1 or H04402_RS04735 or WP_003358738.1 | -
UDP-N-acetylglucosamine-N-acetylmuramyl-(pentapeptide)pyrophosphoryl-undecaprenol N-acetylglucosamine transferase | Undecaprenyl-diphospho-N-acetylmuramoyl-L-alanyl-gamma-D-glutamyl-L-lysyl-D-alanyl-D-alanine + UDP-N-acetyl-alpha-D-glucosamine(2-) → H+ + Undecaprenyl-diphospho-N-acetylmuramoyl-(N-acetylglucosamine)-L-alanyl-gamma-D-glutamyl-L-lysyl-D-alanyl-D-alanine + UDP | cytosol | 2.4.1.227 | H04402_RS13815 or WP_014521498.1 | -
phospho-N-acetylmuramoyl-pentapeptide-transferase (meso-2,6-diaminopimelate) | Undecaprenyl phosphate + UDP-N-acetylmuramoyl-L-alanyl-D-glutamyl-meso-2,6-diaminopimeloyl-D-alanyl-D-alanine → Undecaprenyl-diphospho-N-acetylmuramoyl-L-alanyl-D-glutamyl-meso-2,6-diaminopimeloyl-D-alanyl-D-alanine + UMP | cytosol | 2.7.8.13 | WP_003358738.1 or H04402_RS07590 or WP_011948574.1 or H04402_RS04735 | -
UDP-N-acetylglucosamine-N-acetylmuramyl-(pentapeptide)pyrophosphoryl-undecaprenol N-acetylglucosamine transferase | UDP-N-acetyl-alpha-D-glucosamine(2-) + Undecaprenyl-diphospho-N-acetylmuramoyl-L-alanyl-D-glutamyl-meso-2,6-diaminopimeloyl-D-alanyl-D-alanine → H+ + Undecaprenyl-diphospho-N-acetylmuramoyl-(N-acetylglucosamine)-L-ala-D-glu-meso-2,6-diaminopimeloyl-D-ala-D-ala + UDP | cytosol | 2.4.1.227 | H04402_RS13815 or WP_014521498.1 | -
Peptidoglycan subunit synthesis | Peptidoglycan polymer (n-1 subunits) + H+ + Undecaprenyl-diphospho-N-acetylmuramoyl-(N-acetylglucosamine)-L-ala-D-glu-meso-2,6-diaminopimeloyl-D-ala-D-ala → Peptidoglycan polymer (n subunits) + CO2 + Undecaprenyl diphosphate | cytosol | - | H04402_RS15315 or WP_014521024.1 or H04402_RS10565 | -
undecaprenyl-diphosphatase | H2O + Undecaprenyl diphosphate → H+ + phosphate + Undecaprenyl phosphate | cytosol | 3.6.1.27 | H04402_RS01765 or WP_014519619.1 | -
Teichoic acid glucose substituted export | Peptidoglycan polymer (n-1 subunits) + Prenol-45n teichoic acid-glucose substituted ⇌ glycerol teichoic acid (n=45), linked, glucose substituted + Undecaprenyl phosphate | cytosol | - | - | -
Teichoic acid unsubstituted export | Peptidoglycan polymer (n-1 subunits) + Prenol-45n teichoic acid ⇌ glycerol teichoic acid (n=45), linked, unsubstituted + Undecaprenyl phosphate | cytosol | - | - | -
Polyglycerol-phosphate alpha-glucosyltransferase | Prenol-45n teichoic acid + 45 UDPglucose ⇌ 45 H+ + Prenol-45n teichoic acid-glucose substituted + 45 UDP | cytosol | - | H04402_RS15385 | -
Ethanolamine ammonia-lyase | Ethanolamine → Acetaldehyde + Ammonium | cytosol | 4.3.1.7 | WP_014521239.1 or H04402_RS11780 | -
Ethanolamine phosphorylase | Ethanolamine + phosphate → (2-Aminoethyl)phosphonate + Hydrogen peroxide | cytosol | 4.99.1.- | H04402_RS05060 | -
glucosamine-1-phosphate N-acetyltransferase | Acetyl-CoA + D-Glucosamine 1-phosphate → N-Acetyl-D-glucosamine 1-phosphate + CoA + H+ | cytosol | 2.3.1.157 | 941968.4.3634_5_4.peg | -
Hexadecanoyl(palmitoyl)-glycerol-3-phosphate O-acyltransferase | Glycerol 3-phosphate + fa6coa,Iso-C16:0 CoA Isohexadecanoyl-CoA ⇌ 1-hexadecanoyl-sn-glycerol 3-phosphate + CoA | cytosol | - | H04402_RS12100 and unknown gene | -
isoheptadecanoyl-UDP-glucosyltransferase (monoglucosyl) | 1,2-Diisoheptadecanoyl-sn-glycerol + UDPglucose ⇌ H+ + Monoglucosyl-1,2 diisoheptadecanoylglycerol + UDP | cytosol | - | H04402_RS00765 | -
isoheptadecanoyl-UDP-glucosyltransferase (diglucosyl) | Monoglucosyl-1,2 diisoheptadecanoylglycerol + UDPglucose ⇌ Diglucosyl-1,2 diisoheptadecanoylglycerol + H+ + UDP | cytosol | - | H04402_RS00765 | -
isopentadecanoyl-UDP-glucosyltransferase (monoglucosyl) | 1,2-Diisopentadecanoyl-sn-glycerol + UDPglucose ⇌ H+ + Monoglucosyl-1,2 diisopentadecanoylglycerol + UDP | cytosol | - | H04402_RS00765 | -
isopentadecanoyl-UDP-glucosyltransferase (diglucosyl) | Monoglucosyl-1,2 diisopentadecanoylglycerol + UDPglucose ⇌ Diglucosyl-1,2 diisopentadecanoylglycerol + H+ + UDP | cytosol | - | H04402_RS00765 | -
isotetradecanoyl-UDP-glucosyltransferase (monoglucosyl) | 1,2-Diisotetradecanoyl-sn-glycerol + UDPglucose ⇌ H+ + Monoglucosyl-1,2 diisotetradecanoylglycerol + UDP | cytosol | - | H04402_RS00765 | -
isotetradecanoyl-UDP-glucosyltransferase (diglucosyl) | Monoglucosyl-1,2 diisotetradecanoylglycerol + UDPglucose ⇌ Diglucosyl-1,2 diisotetradecanoylglycerol + H+ + UDP | cytosol | - | H04402_RS00765 | -
isohexadecanoyl-UDP-glucosyltransferase (monoglucosyl) | 1,2-Diisohexadecanoyl-sn-glycerol + UDPglucose ⇌ H+ + Monoglucosyl-1,2 diisohexadecanoylglycerol + UDP | cytosol | - | H04402_RS00765 | -
isohexadecanoyl-UDP-glucosyltransferase (diglucosyl) | Monoglucosyl-1,2 diisohexadecanoylglycerol + UDPglucose ⇌ Diglucosyl-1,2 diisohexadecanoylglycerol + H+ + UDP | cytosol | - | H04402_RS00765 | -
Myristoyl-UDP-glucosyltransferase monoglucosyl | 1,2-Diacyl-sn-glycerol (ditetradecanoyl, n-C14:0) + UDPglucose ⇌ H+ + Monoglucosyl-1,2 dimyristoylglycerol + UDP | cytosol | - | H04402_RS00765 | -
Myristoyl-UDP-glucosyltransferase diglucosyl | Monoglucosyl-1,2 dimyristoylglycerol + UDPglucose ⇌ Diglucosyl-1,2 dimyristoylglycerol + H+ + UDP | cytosol | - | H04402_RS00765 | -
phosphoglucosamine mutase | D-Glucosamine 1-phosphate ⇌ D-Glucosamine 6-phosphate | cytosol | 5.4.2.10 | 941968.4.3179_3.peg or 941968.4.3507_3.peg | -
Palmitoyl-UDP-glucosyltransferase monoglucosyl | 1,2-Diacyl-sn-glycerol (dihexadecanoyl, n-C16:0) + UDPglucose ⇌ H+ + Monoglucosyl-1,2 dipalmitoylglycerol + UDP | cytosol | - | H04402_RS00765 | -
Palmitoyl-UDP-glucosyltransferase diglucosyl | Monoglucosyl-1,2 dipalmitoylglycerol + UDPglucose ⇌ Diglucosyl-1,2 dipalmitoylglycerol + H+ + UDP | cytosol | - | H04402_RS00765 | -
Stearoyl-glycerol-3-phosphate O-acyltransferase | Glycerol 3-phosphate + Stearoyl-CoA (n-C18:0CoA) → 1-octadecanoyl-sn-glycerol 3-phosphate + CoA | cytosol | - | unknown gene and H04402_RS12100 | -
Stearoyl-UDP-glucosyltransferase monoglucosyl | 1,2-Diacyl-sn-glycerol (dioctadecanoyl, n-C18:0) + UDPglucose → H+ + Monoglucosyl-1,2 distearoylglycerol + UDP | cytosol | - | H04402_RS00765 | -
Stearoyl-UDP-glucosyltransferase diglucosyl | Monoglucosyl-1,2 distearoylglycerol + UDPglucose → Diglucosyl-1,2 distearoylglycerol + H+ + UDP | cytosol | - | H04402_RS00765 | -
Tetradecanoyl-CoA(myristoyl)-glycerol-3-phosphate O-acyltransferase | Glycerol 3-phosphate + Tetradecanoyl-CoA (n-C14:0CoA) ⇌ 1-tetradecanoyl-sn-glycerol 3-phosphate + CoA | cytosol | - | unknown gene and H04402_RS12100 | -
Myristoyl-lipoteichoic acid synthesis n=24 linked glucose substituted | Myristoyllipoteichoic acid (n=24), linked, unsubstituted + 24 UDPglucose ⇌ 24 H+ + Myristoyllipoteichoic acid (n=24), linked, glucose substituted + 24 UDP | cytosol | - | H04402_RS15385 | -
Palmitoyl-lipoteichoic acid synthesis n=24 linked glucose substituted | Palmitoyllipoteichoic acid (n=24), linked, unsubstituted + 24 UDPglucose ⇌ 24 H+ + Palmitoyllipoteichoic acid (n=24), linked, glucose substituted + 24 UDP | cytosol | - | H04402_RS15385 | -
Stearoyl-lipoteichoic acsd synthesis n=24 linked glucose substituted | Stearoyllipoteichoic acid (n=24), linked, unsubstituted + 24 UDPglucose ⇌ 24 H+ + Stearoyllipoteichoic acid (n=24), linked, glucose substituted + 24 UDP | cytosol | - | H04402_RS15385 | -
Anteisopentadecanoyl-lipoteichoic acid synthesis n=24 linked glucose substituted | Anteisopentadecanoyllipoteichoic acid (n=24), linked, unsubstituted + 24 UDPglucose ⇌ Anteisopentadecanoyllipoteichoic acid (n=24), linked, glucose substituted + 24 H+ + 24 UDP | cytosol | - | H04402_RS15385 | -
Anteisoheptadecanoyl-lipoteichoic acid synthesis n=24 linked glucose substituted | Anteisoheptadecanoyllipoteichoic acid (n=24), linked, unsubstituted + 24 UDPglucose ⇌ Anteisoheptadecanoyllipoteichoic acid (n=24), linked, glucose substituted + 24 H+ + 24 UDP | cytosol | - | H04402_RS15385 | -
Isotetradecanoyl-lipoteichoic acid synthesis n=24 linked glucose substituted | Isotetradecanoyllipoteichoic acid (n=24), linked, unsubstituted + 24 UDPglucose ⇌ 24 H+ + Isotetradecanoyllipoteichoic acid (n=24), linked, glucose substituted + 24 UDP | cytosol | - | H04402_RS15385 | -
Isopentadecanoyl-lipoteichoic acid synthesis n=24 linked glucose substituted | Isopentadecanoyllipoteichoic acid (n=24), linked, unsubstituted + 24 UDPglucose ⇌ 24 H+ + Isopentadecanoyllipoteichoic acid (n=24), linked, glucose substituted + 24 UDP | cytosol | - | H04402_RS15385 | -
Isohexadecanoyl-lipoteichoic acid synthesis n=24 linked glucose substituted | Isohexadecanoyllipoteichoic acid (n=24), linked, unsubstituted + 24 UDPglucose ⇌ 24 H+ + Isohexadecanoyllipoteichoic acid (n=24), linked, glucose substituted + 24 UDP | cytosol | - | H04402_RS15385 | -
Isoheptadecanoyl-lipoteichoic acid synthesis n=24 linked glucose substituted | Isoheptadecanoyllipoteichoic acid (n=24), linked, unsubstituted + 24 UDPglucose ⇌ 24 H+ + Isoheptadecanoyllipoteichoic acid (n=24), linked, glucose substituted + 24 UDP | cytosol | - | H04402_RS15385 | -
myristoyl-lipoteichoic acid synthesis (n=24), linked, N-acetylglucosamine substituted | Myristoyllipoteichoic acid (n=24), linked, unsubstituted + 24 UDP-N-acetyl-alpha-D-glucosamine(2-) ⇌ 24 H+ + Myristoyllipoteichoic acid (n=24), linked, N-acetyl-D-glucosamine + 24 UDP | cytosol | 2.7.8.- | H04402_RS00865 | -
palmitoyl-lipoteichoic acid synthesis (n=24), linked, N-acetylglucosamine substituted | Palmitoyllipoteichoic acid (n=24), linked, unsubstituted + 24 UDP-N-acetyl-alpha-D-glucosamine(2-) ⇌ 24 H+ + Palmitoyllipoteichoic acid (n=24), linked, N-acetyl-D-glucosamine + 24 UDP | cytosol | 2.7.8.- | H04402_RS00865 | -
stearoyl-lipoteichoic acid synthesis (n=24), linked, N-acetylglucosamine substituted | Stearoyllipoteichoic acid (n=24), linked, unsubstituted + 24 UDP-N-acetyl-alpha-D-glucosamine(2-) ⇌ 24 H+ + Stearoyllipoteichoic acid (n=24), linked, N-acetyl-D-glucosamine + 24 UDP | cytosol | 2.7.8.- | H04402_RS00865 | -
anteisopentadecanoyl-lipoteichoic acid synthesis (n=24), linked, N-acetylglucosamine substituted | Anteisopentadecanoyllipoteichoic acid (n=24), linked, unsubstituted + 24 UDP-N-acetyl-alpha-D-glucosamine(2-) ⇌ Anteisopentadecanoyllipoteichoic acid (n=24), linked, N-acetyl-D-glucosamine + 24 H+ + 24 UDP | cytosol | 2.7.8.- | H04402_RS00865 | -
anteisoheptadecanoyl-lipoteichoic acid synthesis (n=24), linked, N-acetylglucosamine substituted | Anteisoheptadecanoyllipoteichoic acid (n=24), linked, unsubstituted + 24 UDP-N-acetyl-alpha-D-glucosamine(2-) ⇌ Anteisoheptadecanoyllipoteichoic acid (n=24), linked, N-acetyl-D-glucosamine + 24 H+ + 24 UDP | cytosol | 2.7.8.- | H04402_RS00865 | -
isotetradecanoyl-lipoteichoic acid synthesis (n=24), linked, N-acetylglucosamine substituted | Isotetradecanoyllipoteichoic acid (n=24), linked, unsubstituted + 24 UDP-N-acetyl-alpha-D-glucosamine(2-) ⇌ 24 H+ + Isotetradecanoyllipoteichoic acid (n=24), linked, N-acetyl-D-glucosamine + 24 UDP | cytosol | 2.7.8.- | H04402_RS00865 | -
isopentadecanoyl-lipoteichoic acid synthesis (n=24), linked, N-acetylglucosamine substituted | Isopentadecanoyllipoteichoic acid (n=24), linked, unsubstituted + 24 UDP-N-acetyl-alpha-D-glucosamine(2-) ⇌ 24 H+ + Isopentadecanoyllipoteichoic acid (n=24), linked, N-acetyl-D-glucosamine + 24 UDP | cytosol | 2.7.8.- | H04402_RS00865 | -
isohexadecanoyl-lipoteichoic acid synthesis (n=24), linked, N-acetylglucosamine substituted | Isohexadecanoyllipoteichoic acid (n=24), linked, unsubstituted + 24 UDP-N-acetyl-alpha-D-glucosamine(2-) ⇌ 24 H+ + Isohexadecanoyllipoteichoic acid (n=24), linked, N-acetyl-D-glucosamine + 24 UDP | cytosol | 2.7.8.- | H04402_RS00865 | -
isoheptadecanoyl-lipoteichoic acid synthesis (n=24), linked, N-acetylglucosamine substituted | Isoheptadecanoyllipoteichoic acid (n=24), linked, unsubstituted + 24 UDP-N-acetyl-alpha-D-glucosamine(2-) ⇌ 24 H+ + Isoheptadecanoyllipoteichoic acid (n=24), linked, N-acetyl-D-glucosamine + 24 UDP | cytosol | 2.7.8.- | H04402_RS00865 | -
UDP-N-acetylenolpyruvoylglucosamine reductase | H+ + NADPH + UDP-N-acetyl-3-O-(1-carboxyvinyl)-D-glucosamine → NADP+ + UDP-N-acetylmuramate | cytosol | 1.1.1.158 | WP_003357383.1 or H04402_RS17020 | -
UDP-N-acetylmuramoyl-L-alanine synthetase | L-alanine + ATP + UDP-N-acetylmuramate → ADP + H+ + phosphate + UDP-N-acetylmuramoyl-L-alanine | cytosol | 6.3.2.8 | (H04402_RS17990 or H04402_RS15725) or WP_014521115.1 | -
UDP-N-acetylmuramoyl-L-alanyl-D-glutamate synthetase | ATP + D-Glutamate + UDP-N-acetylmuramoyl-L-alanine → ADP + H+ + phosphate + UDP-N-acetylmuramoyl-L-alanyl-D-glutamate | cytosol | 6.3.2.9 | WP_014521989.1 or H04402_RS17795 | -
UDP-N-acetylmuramoyl-L-alanyl-D-glutamate:L-lysine ligase | ATP + L-lysine + UDP-N-acetylmuramoyl-L-alanyl-D-glutamate ⇌ ADP + H+ + phosphate + UDP-N-acetylmuramoyl-L-alanyl-alpha-D-glutamyl-L-lysine | cytosol | - | WP_014521398.1 or H04402_RS13130 | -
UDP-N-acetylmuramoyl-L-alanyl-D-glutamyl-meso-2,6-diaminopimelate synthetase | meso-2,6-Diaminoheptanedioate + ATP + UDP-N-acetylmuramoyl-L-alanyl-D-glutamate → ADP + H+ + phosphate + UDP-N-acetylmuramoyl-L-alanyl-D-gamma-glutamyl-meso-2,6-diaminopimelate | cytosol | 6.3.2.13 | H04402_RS07580 | -
UDP-N-acetylmuramoyl-L-alanyl-D-glutamyl-meso-2,6-diaminopimeloyl-D-alanyl-D-alanine synthetase | D-Alanyl-D-alanine + ATP + UDP-N-acetylmuramoyl-L-alanyl-D-gamma-glutamyl-meso-2,6-diaminopimelate → ADP + H+ + phosphate + UDP-N-acetylmuramoyl-L-alanyl-D-glutamyl-meso-2,6-diaminopimeloyl-D-alanyl-D-alanine | cytosol | 6.3.2.15 | - | -
Undecaprenyl diphosphate synthase | Farnesyl diphosphate + 8 Isopentenyl diphosphate → 8 Diphosphate + Undecaprenyl diphosphate | cytosol | 2.5.1.31 | H04402_RS06940 or H04402_RS11965 | -
URFGTT | 2-Octaprenyl-6-methoxy-1,4-benzoquinone + S-Adenosyl-L-methionine → 2-Octaprenyl-3-methyl-6-methoxy-1,4-benzoquinone + S-Adenosyl-L-homocysteine + H+ | cytosol | 2.1.1.- | 941968.4.801_13.peg | -

Subsystem: Cell wall biosynthesis